Cardiolipin Biosynthesis CL(16:0/17:0/i-19:0/i-24:0) (SMP0664472)

Organism: Rattus norvegicus
Category: Metabolite Pathway / Metabolic
Propagated by homology from SMP0223962

Description
Cardiolipin (CL) is an important component of the inner mitochondrial membrane where it constitutes about 20% of the total lipid composition. It is essential for the optimal function of numerous enzymes that are involved in mitochondrial energy metabolism (Wikipedia). Cardiolipin biosynthesis occurs mainly in the mitochondria, but there also exists an alternative synthesis route for CDP-diacylglycerol that takes place in the endoplasmic reticulum. This second route may supplement this pathway. All membrane-localized enzymes are coloured dark green in the image. First, dihydroxyacetone phosphate (or glycerone phosphate) from glycolysis is used by the cytosolic enzyme glycerol-3-phosphate dehydrogenase [NAD(+)] to synthesize sn-glycerol 3-phosphate. Second, the mitochondrial outer membrane enzyme glycerol-3-phosphate acyltransferase esterifies an acyl-group to the sn-1 position of sn-glycerol 3-phosphate to form 1-acyl-sn-glycerol 3-phosphate (lysophosphatidic acid or LPA). Third, the enzyme 1-acyl-sn-glycerol-3-phosphate acyltransferase converts LPA into phosphatidic acid (PA or 1,2-diacyl-sn-glycerol 3-phosphate) by esterifying an acyl-group to the sn-2 position of the glycerol backbone. PA is then transferred to the inner mitochondrial membrane to continue cardiolipin synthesis. Fourth, magnesium-dependent phosphatidate cytidylyltransferase catalyzes the conversion of PA into CDP-diacylglycerol. Fifth, CDP-diacylglycerol--glycerol-3-phosphate 3-phosphatidyltransferase synthesizes phosphatidylglycerophosphate (PGP). Sixth, phosphatidylglycerophosphatase and protein-tyrosine phosphatase dephosphorylates PGP to form phosphatidylglycerol (PG). Last, cardiolipin synthase catalyzes the synthesis of cardiolipin by transferring a phosphatidyl group from a second CDP-diacylglycerol to PG. It requires a divalent metal cation cofactor.

References
PMID 15057822, PMID 22673903, PMID 15489334, PMID 15632090